Glyoxylate and dicarboxylate metabolism - Arthrobacter sp. UKPF54-2
KEGG pathway artu00630
Organism: Arthrobacter sp. UKPF54-2 (Prokaryotes > Bacteria > Actinomycetota > Arthrobacter)
The steps and any description are KEGG's general ones. This genome's genes are matched to them by orthology.
Only part of this genome's gene assignments is listed here.
Class: Metabolism > Carbohydrate metabolism

Reactions
Acetyl-CoA => Acetoacetyl-CoA. 2 Acetyl-CoA <=> CoA + Acetoacetyl-CoA (R00238, EC 2.3.1.9). Catalysed by acetyl-CoA C-acetyltransferase: E7Y32_03685.
Glycolate + Oxygen <=> Glyoxylate + Hydrogen peroxide (R00475, EC 1.1.3.15). Catalysed by glycolate dehydrogenase FAD-linked subunit: E7Y32_02610.
Glyoxylate + L-Glutamate => 2-Oxoglutarate + Glycine. Glycine + 2-Oxoglutarate <=> Glyoxylate + L-Glutamate (R00372, EC 2.6.1.-). Catalysed by 2-aminoadipate transaminase: E7Y32_05915.
Glyoxylate => Glycine. L-Alanine + Glyoxylate <=> Pyruvate + Glycine (R00369, EC 2.6.1.-). Catalysed by 2-aminoadipate transaminase: E7Y32_05915.
Glycine => Ammonia. Glycine + Tetrahydrofolate + NAD+ <=> 5,10-Methylenetetrahydrofolate + Ammonia + CO2 + NADH + H+ (R01221, EC 1.4.1.27). Catalysed by glycine cleavage system P protein (glycine dehydrogenase): gcvP (E7Y32_02345), gcvP (E7Y32_12775); dihydrolipoyl dehydrogenase: lpdA (E7Y32_15005); glycine cleavage system T protein (aminomethyltransferase): gcvT (E7Y32_02340), gcvT (E7Y32_12770); glycine cleavage system H protein: gcvH (E7Y32_02335), gcvH (E7Y32_12765), gcvH (E7Y32_15340).
Acetyl-CoA + Oxaloacetate <=> Citrate. Citrate + CoA <=> Acetyl-CoA + H2O + Oxaloacetate (R00351, EC 2.3.3.5). Catalysed by 2-methylcitrate synthase: E7Y32_15430.
Isocitrate => Glyoxylate. Isocitrate <=> Succinate + Glyoxylate (R00479, EC 4.1.3.1). Catalysed by isocitrate/methylisocitrate lyase: aceA (E7Y32_03305).
2-Oxoglutarate + Glyoxylate => 2-Hydroxy-3-oxoadipate. 2-Hydroxy-3-oxoadipate + CO2 <=> 2-Oxoglutarate + Glyoxylate (R00474, EC 2.2.1.5). Catalysed by multifunctional 2-oxoglutarate metabolism enzyme: E7Y32_10980.
Glycolate => Glyoxylate. Glycolate + Acceptor <=> Glyoxylate + Reduced acceptor (R00476, EC 1.1.99.14). Catalysed by glycolate dehydrogenase FAD-linked subunit: E7Y32_02610.
L-Glutamate => L-Glutamine. ATP + L-Glutamate + Ammonia <=> ADP + Orthophosphate + L-Glutamine (R00253, EC 6.3.1.2). Catalysed by glutamine synthetase: glnA (E7Y32_15065), glnA (E7Y32_15080).
D-Glycerate => 2-Phospho-D-glycerate. D-Glycerate + ATP <=> 2-Phospho-D-glycerate + ADP (R08572, EC 2.7.1.165). Catalysed by glycerate 2-kinase: E7Y32_05000.
N-Formylderivatives => Formate. 10-Formyltetrahydrofolate + H2O <=> Formate + Tetrahydrofolate (R00944, EC 3.5.1.10). Catalysed by formyltetrahydrofolate deformylase: purU (E7Y32_01285), purU (E7Y32_07250), purU (E7Y32_12785).

Modules complete in this genome
Glycine cleavage system (M00621)
